AGORA 1.03 Lactobacillus acidophilus NCFM: Ubiquinone and other terpenoid-quinone biosynthesis
Organism: Lactobacillus acidophilus NCFM
9 reactions.

1. 2-octaprenyl-6-methoxyphenol hydroxylase (anaerobic) (OMPHHX3)
   2-Octaprenyl-6-methoxyphenol + 2 ATP + 3 Water + Nicotinamide adenine dinucleotide -> 2-Octaprenyl-6-methoxy-1,4-benzoquinol + 2 ADP + 3 proton + Nicotinamide adenine dinucleotide - reduced + 2 hydrogenphosphate  (cytosol)

2. 2-Octaprenyl-6-methoxy-benzoquinol methylase (OMBZLM), EC 2.1.1.201
   2-Octaprenyl-6-methoxy-1,4-benzoquinol + S-Adenosyl-L-methionine -> 2-Octaprenyl-3-methyl-6-methoxy- 1,4-benzoquinol + S-Adenosyl-L-homocysteine + proton  (cytosol)

3. 2-Octaprenyl-3-methyl-6-methoxy-1,4-benzoquinol hydroxylase (anaerobic) (OMMBLHX3)
   2-Octaprenyl-3-methyl-6-methoxy- 1,4-benzoquinol + 2 ATP + 3 Water + Nicotinamide adenine dinucleotide -> 2-Octaprenyl-3-methyl-5-hydroxy-6-methoxy-1,4-benzoquinol + 2 ADP + 3 proton + Nicotinamide adenine dinucleotide - reduced + 2 hydrogenphosphate  (cytosol)

4. 3-Dimethylubiquinonol 3-methyltransferase (DMQMT), EC 2.1.1.64
   2-Octaprenyl-3-methyl-5-hydroxy-6-methoxy-1,4-benzoquinol + S-Adenosyl-L-methionine -> S-Adenosyl-L-homocysteine + proton + Ubiquinol-8  (cytosol)

5. S-adenosylmethione:2-demthylmenaquinone methyltransferase (menaquinone 7), reversed (AMMQT7rev)
   S-Adenosyl-L-homocysteine + proton + Menaquinone 7 -> 2-Demethylmenaquinone 7 + S-Adenosyl-L-methionine  (cytosol)

6. 1,4-dihydroxy-2-naphthoate polyprenyltransferase (DHNAOT7)
   2-Demethylmenaquinone 7 + carbon dioxide + Nicotinamide adenine dinucleotide - reduced + Diphosphate -> 1,4-Dihydroxy-2-naphthoate + all-trans-Heptaprenyl diphosphate + Nicotinamide adenine dinucleotide  (cytosol)

7. 1,4-dihydroxy-2-naphthoate octaprenyltransferase (DHNAOT4), EC 2.5.1.74
   1,4-Dihydroxy-2-naphthoate + proton + all-trans-Octaprenyl diphosphate -> 2-Demethylmenaquinol 8 + carbon dioxide + Diphosphate  (cytosol)

8. S-adenosylmethione:2-demthylmenaquinone methyltransferase (menaquinone 8) (AMMQT8r)
   2-Demethylmenaquinone 8 + S-Adenosyl-L-methionine <-> S-Adenosyl-L-homocysteine + proton + Menaquinone 8  (cytosol)

9. 2-Octaprenylphenol hydroxylase (anaerobic) (OPHHX3)
   2-Octaprenylphenol + 2 ATP + 3 Water + Nicotinamide adenine dinucleotide -> 2-Octaprenyl-6-hydroxyphenol + 2 ADP + 3 proton + Nicotinamide adenine dinucleotide - reduced + 2 hydrogenphosphate  (cytosol)